Valine, leucine, and isoleucine metabolism in Burkholderia pseudomallei K96243
Subsystem of No description (dengxiao01/model_contorl), a genome-scale metabolic model of Burkholderia pseudomallei K96243. It holds 3 reactions and 3 genes.
The model file names no subsystems; reactions are grouped by the subsystem or pathway that their identifiers have in BiGG, VMH, KEGG or MetaCyc, so a group may be only a fragment of its pathway.

reaction | equation | compartment | EC | gene rule | PMID
mnxr145320 | (2R,3R)-2,3-dihydroxy-3-methylpentanoate + NADP(+) <-> H(+) + (S)-2-ethyl-2-hydroxy-3-oxobutanoate + NADPH | generic compartment 1 | 1.1.1.86 | ilvC;BPSL1198 | -
mnxr188277 | acetyl-CoA + 3-methyl-2-oxobutanoate + H2O <-> H(+) + CoA + (2S)-2-isopropylmalate | generic compartment 1 | 2.3.3.13, 4.1.3.12 | leuA;BPSL1201 | -
mnxr97358 | 3-methyl-2-oxobutanoate + H2O <-> (2R)-2,3-dihydroxy-3-methylbutanoate | generic compartment 1 | 4.2.1.9 | ilvD;BPSL0969 | -

Genes: ilvC;BPSL1198, leuA;BPSL1201, ilvD;BPSL0969